Chloroalkane and chloroalkene degradation in Lacticaseibacillus paracasei
Subsystem of Lactobacillus paracasei strain DPC4536 (Tjmoutinho/Lactobacillus), a genome-scale metabolic model of Lacticaseibacillus paracasei. It holds 3 reactions and 3 genes.
The model file names no subsystems; reactions are grouped by the subsystem or pathway that their identifiers have in BiGG, VMH, KEGG or MetaCyc, so a group may be only a fragment of its pathway.

1. trans-3-Chloro-2-propene-1-ol:NAD+ oxidoreductase, EC 1.1.1.1
   NAD + trans-3-Chloro-2-propene-1-ol ⇌ NADH + H+ + 3-Chloroallyl aldehyde  (cytosol)
   Genes: 1597__SBML_DOTsSBML_DOT__peg_._2195 or 1597__SBML_DOTsSBML_DOT__peg_._713

2. cis-3-Chloro-2-propene-1-ol:NAD+ oxidoreductase, EC 1.1.1.1
   NAD + cis-3-Chloro-2-propene-1-ol ⇌ NADH + H+ + cis-3-Chloroallyl aldehyde  (cytosol)
   Genes: 1597__SBML_DOTsSBML_DOT__peg_._2195 or 1597__SBML_DOTsSBML_DOT__peg_._713

3. dichloromethane chloride-lyase (adding H2O; chloride-hydrolysing; formaldehyde-forming), EC 4.5.1.3
   H2O + Dichloromethane ⇌ Formaldehyde + 2 H+ + 2 Cl-  (cytosol)
   Genes: 1597__SBML_DOTsSBML_DOT__peg_._809

Genes: 1597__SBML_DOTsSBML_DOT__peg_._2195, 1597__SBML_DOTsSBML_DOT__peg_._713, 1597__SBML_DOTsSBML_DOT__peg_._809